Path2Models BMID000000140677: Histidine metabolism
Organism: Nostoc azollae (strain 0708)
11 reactions and 11 genes.
The model assigns no subsystems; reactions are grouped by the KEGG pathway of their KEGG reaction, so a group may be only a fragment of its pathway. Arrows are two-way because the pipeline did not curate directions.

1. 1-(5-phospho-D-ribosyl)-ATP:diphosphate phospho-alpha-D-ribosyl-transferase (MNXR55088_i), EC 2.4.2.17
   ATP + 5-phosphoribosyl diphosphate <-> diphosphate(3-) + 1-(5-phospho-D-ribosyl)-ATP  (intracellular)
   Genes: Aazo_0886 or Aazo_2454

2. Phosphoribosyl-ATP pyrophosphohydrolase (MNXR4426_i), EC 3.6.1.31
   H(+) + diphosphate(3-) + 1-(5-phosphoribosyl)-5'-AMP <-> 1-(5-phospho-D-ribosyl)-ATP + H2O  (intracellular)
   Genes: Aazo_2676

3. 5-Amino-2-oxopentanoate:2-oxoglutarate aminotransferase (MNXR31722_i), EC 2.6.1.9
   3-(imidazol-4-yl)-2-oxopropyl phosphate(2-) + L-glutamate <-> L-histidinol phosphate(1-) + 2-oxoglutarate  (intracellular)
   Genes: Aazo_2341

4. D-erythro-1-(Imidazol-4-yl)glycerol 3-phosphate hydro-lyase (MNXR3090_i), EC 4.2.1.19
   3-(imidazol-4-yl)-2-oxopropyl phosphate(2-) + H2O <-> D-erythro-1-(imidazol-4-yl)glycerol 3-phosphate(2-)  (intracellular)
   Genes: Aazo_1063

5. R04558 (MNXR31741_i), EC 2.4.2.-, 4.1.3.-
   H(+) + D-erythro-1-(imidazol-4-yl)glycerol 3-phosphate(2-) + 5-amino-1-(5-phospho-D-ribosyl)imidazole-4-carboxamide(2-) + L-glutamate <-> 5-[(5-phospho-1-deoxy-D-ribulos-1-ylimino)methylamino]-1-(5-phospho-D-ribosyl)imidazole-4-carboxamide + L-glutamine zwitterion  (intracellular)
   Genes: Aazo_1893 or Aazo_2143

6. N-(5'-Phospho-D-ribosylformimino)-5-amino-1- (5''-phospho-D-ribosyl)-4-imidazolecarboxamide ketol-isomerase (MNXR4439_i), EC 5.3.1.16
   1-(5-phospho-D-ribosyl)-5-[(5-phospho-D-ribosylamino)methylideneamino]imidazole-4-carboxamide(4-) <-> 5-[(5-phospho-1-deoxy-D-ribulos-1-ylimino)methylamino]-1-(5-phospho-D-ribosyl)imidazole-4-carboxamide  (intracellular)
   Genes: Aazo_2744

7. 1-(5-phospho-D-ribosyl)-AMP 1,6-hydrolase (MNXR4424_i), EC 3.5.4.19
   1-(5-phospho-D-ribosyl)-5-[(5-phospho-D-ribosylamino)methylideneamino]imidazole-4-carboxamide(4-) <-> 1-(5-phosphoribosyl)-5'-AMP + H2O  (intracellular)
   Genes: Aazo_2676

8. N-Formyl-L-aspartate amidohydrolase (MNXR6633_i), EC 3.5.1.15, 3.5.1.8
   H2O + N-formyl-L-aspartate(2-) <-> formate + L-aspartate(1-)  (intracellular)
   Genes: Aazo_3116

9. Imidazole acetaldehyde:NAD+ oxidoreductase (MNXR3098_i), EC 1.2.1.3
   2 H(+) + NADH(2-) + imidazole-4-acetate <-> imidazole-4-acetaldehyde + H2O + NAD(+)  (intracellular)
   Genes: Aazo_2358

10. L-histidinal:NAD+ oxidoreductase (MNXR59227_i), EC 1.1.1.23
   H2O + L-histidinal + NAD(+) <-> 2 H(+) + NADH(2-) + L-histidine zwitterion  (intracellular)
   Genes: Aazo_1020

11. L-Histidinol:NAD+ oxidoreductase (MNXR58251_i), EC 1.1.1.23
   H(+) + NADH(2-) + L-histidinal <-> L-histidinol(1+) + NAD(+)  (intracellular)
   Genes: Aazo_1020